Pathway: Terpenoid backbone biosynthesis - Actinomyces sp. oral taxon 414
KEGG pathway acq00900
Organism: Actinomyces sp. oral taxon 414 (Prokaryotes > Bacteria > Actinomycetota > Actinomyces)
Projected from a reference pathway through KEGG orthologs, so not all of it need apply to this organism.
Class: Metabolism > Metabolism of terpenoids and polyketides

C5 isoprenoid biosynthesis, non-mevalonate pathway (module M00096, partly present)
(1) D-Glyceraldehyde 3-phosphate + Pyruvate <=> 1-Deoxy-D-xylulose 5-phosphate. Pyruvate + D-Glyceraldehyde 3-phosphate <=> 1-Deoxy-D-xylulose 5-phosphate + CO2 (R05636, EC 2.2.1.7). Catalysed by 1-deoxy-D-xylulose-5-phosphate synthase: AM609_07270.
(2) 1-Deoxy-D-xylulose 5-phosphate => 2-C-Methyl-D-erythritol 4-phosphate. 2-C-Methyl-D-erythritol 4-phosphate + NADP+ <=> 1-Deoxy-D-xylulose 5-phosphate + NADPH + H+ (R05688, EC 1.1.1.267). Catalysed by 1-deoxy-D-xylulose-5-phosphate reductoisomerase: AM609_08045.
(3) 2-C-Methyl-D-erythritol 4-phosphate => 4-(Cytidine 5'-diphospho)-2-C-methyl-D-erythritol. 2-C-Methyl-D-erythritol 4-phosphate + CTP <=> 4-(Cytidine 5'-diphospho)-2-C-methyl-D-erythritol + Diphosphate (R05633, EC 2.7.7.60). Catalysed by 2-C-methyl-D-erythritol 4-phosphate cytidylyltransferase: AM609_15305.
(4) 4-(Cytidine 5'-diphospho)-2-C-methyl-D-erythritol => 2-Phospho-4-(cytidine 5'-diphospho)-2-C-methyl-D-erythritol. 4-(Cytidine 5'-diphospho)-2-C-methyl-D-erythritol + ATP <=> 2-Phospho-4-(cytidine 5'-diphospho)-2-C-methyl-D-erythritol + ADP (R05634, EC 2.7.1.148). Catalysed by 4-diphosphocytidyl-2-C-methyl-D-erythritol kinase: AM609_11280.
(5) 2-Phospho-4-(cytidine 5'-diphospho)-2-C-methyl-D-erythritol => 2-C-Methyl-D-erythritol 2,4-cyclodiphosphate. 2-Phospho-4-(cytidine 5'-diphospho)-2-C-methyl-D-erythritol <=> 2-C-Methyl-D-erythritol 2,4-cyclodiphosphate + CMP (R05637, EC 4.6.1.12). Catalysed by 2-C-methyl-D-erythritol 2,4-cyclodiphosphate synthase: AM609_12240.
(6) 2-C-Methyl-D-erythritol 2,4-cyclodiphosphate => 1-Hydroxy-2-methyl-2-butenyl 4-diphosphate. 2-C-Methyl-D-erythritol 2,4-cyclodiphosphate + 2 Reduced ferredoxin <=> 1-Hydroxy-2-methyl-2-butenyl 4-diphosphate + H2O + 2 Oxidized ferredoxin (R08689, EC 1.17.7.1). Catalysed by (E)-4-hydroxy-3-methylbut-2-enyl-diphosphate synthase: AM609_07995. Alternatively: 1-Hydroxy-2-methyl-2-butenyl 4-diphosphate + H2O + Oxidized flavodoxin <=> 2-C-Methyl-D-erythritol 2,4-cyclodiphosphate + Reduced flavodoxin (R10859, EC 1.17.7.3). Catalysed by (E)-4-hydroxy-3-methylbut-2-enyl-diphosphate synthase: AM609_07995.
(7) 1-Hydroxy-2-methyl-2-butenyl 4-diphosphate => Isopentenyl diphosphate. 1-Hydroxy-2-methyl-2-butenyl 4-diphosphate + 2 Reduced ferredoxin + 2 H+ <=> Isopentenyl diphosphate + 2 Oxidized ferredoxin + H2O (R05884, EC 1.17.7.4). Catalysed by 4-hydroxy-3-methylbut-2-en-1-yl diphosphate reductase: AM609_11015.
(8) Isopentenyl diphosphate <=> Dimethylallyl diphosphate. Reaction R01123. No gene is listed for this step.

C10-C20 isoprenoid biosynthesis, bacteria (module M00364, partly present)
(1) Dimethylallyl diphosphate + Isopentenyl diphosphate => Geranyl diphosphate. Dimethylallyl diphosphate + Isopentenyl diphosphate <=> Diphosphate + Geranyl diphosphate (R01658, EC 2.5.1.1). Catalysed by geranylgeranyl diphosphate synthase, type I: AM609_05560.
(2) Geranyl diphosphate + Isopentenyl diphosphate => trans,trans-Farnesyl diphosphate. Geranyl diphosphate + Isopentenyl diphosphate <=> Diphosphate + trans,trans-Farnesyl diphosphate (R02003, EC 2.5.1.10). Catalysed by geranylgeranyl diphosphate synthase, type I: AM609_05560.
(3) trans,trans-Farnesyl diphosphate + Isopentenyl diphosphate => Geranylgeranyl diphosphate. trans,trans-Farnesyl diphosphate + Isopentenyl diphosphate <=> Diphosphate + Geranylgeranyl diphosphate (R02061, EC 2.5.1.29). Catalysed by geranylgeranyl diphosphate synthase, type I: AM609_05560.

Further reactions
- (R)-Mevalonate => (R)-5-Phosphomevalonate. ATP + (R)-Mevalonate <=> ADP + (R)-5-Phosphomevalonate (R02245, EC 2.7.1.36). Catalysed by mevalonate kinase: AM609_08000.
- (R)-5-Diphosphomevalonate => Isopentenyl diphosphate. ATP + (R)-5-Diphosphomevalonate <=> ADP + Orthophosphate + Isopentenyl diphosphate + CO2 (R01121, EC 4.1.1.33). Catalysed by diphosphomevalonate decarboxylase: AM609_08005.
- Geranyl diphosphate + Isopentenyl diphosphate => 2-cis,6-trans-Farnesyl diphosphate. Geranyl diphosphate + Isopentenyl diphosphate <=> 2-cis,6-trans-Farnesyl diphosphate + Diphosphate (R08528, EC 2.5.1.68). Catalysed by short-chain Z-isoprenyl diphosphate synthase: AM609_11040.
- 1-Hydroxy-2-methyl-2-butenyl 4-diphosphate => Dimethylallyl diphosphate. Dimethylallyl diphosphate + 2 Oxidized ferredoxin + H2O <=> 1-Hydroxy-2-methyl-2-butenyl 4-diphosphate + 2 Reduced ferredoxin + 2 H+ (R08210, EC 1.17.7.4). Catalysed by 4-hydroxy-3-methylbut-2-en-1-yl diphosphate reductase: AM609_11015.
